Carbohydrate Metabolism in an organism or community that the file does not name
Subsystem of SRR9275175.asm1 (Gibbons-Lab/2021_microbiome_course_data), a genome-scale metabolic model of an organism or community that the file does not name. It holds 7 reactions and 4 genes.
The model file names no subsystems; reactions are grouped by the subsystem or pathway that their identifiers have in BiGG, VMH, KEGG or MetaCyc, so a group may be only a fragment of its pathway.

- Acetate + ATP -> Acetyl adenylate + Diphosphate in the cytosol. Acetate CoA ligase AMP-forming, encoded by k141_34_28.
- Acetyl adenylate + CoA <-> Acetyl-CoA + AMP in the cytosol. Acetyl adenylate CoA ligase AMP-forming, encoded by k141_34_28.
- D-Glucose <-> Beta-D-Glucose in the cytosol. Alpha-D-Glucose 1-epimerase, no gene assigned.
- ATP + Beta-D-Glucose -> ADP + Beta D glucose 6 phosphate + H+ in the cytosol. ATP D-glucose 6-phosphotransferase, encoded by k141_47_10.
- Alpha D-glucose <-> D-Glucose in the cytosol. Aldose 1-epimerase (EC 5.1.3.3), encoded by k141_17_20. MetaNetX MNXR137960.
- ATP + D-Glucose -> ADP + D-Glucose 6-phosphate + H+ in the cytosol. Hexokinase (D-glucose:ATP), encoded by k141_47_10.
- ATP + D-Ribose -> ADP + Alpha-D-Ribose 5-phosphate + H+ in the cytosol. Ribokinase reversible, encoded by k141_131_29.

Genes: k141_34_28, k141_47_10, k141_17_20, k141_131_29